sulfur assimilation in an organism or community that the file does not name
Subsystem of Model Exported from COBRA Toolbox (emilpaulitz/PCM), a genome-scale metabolic model of an organism or community that the file does not name. It holds 3 reactions and 7 genes.

reaction | equation | compartment | EC | gene rule | PMID
APS reductase | 2 Glutathione + Adenosine 5-phosphosulfate => Adenosine 5-monophosphate + 2 H+, proton + Sulfite + Glutathione disulfide | chloroplast | 1.8.4.9 | ATAre_2_1G54660 or ATAre_2_4G14750 or ATAre_2_4G29040 | -
ATP sulfurylase | Adenosine 5-triphosphate + Sulfate + H+, proton => Diphosphate, Pyrophosphate + Adenosine 5-phosphosulfate | chloroplast | 2.7.7.4 | ATAre_2_3G32020 or ATAre_2_4G21900 or ATAre_2_5G42580 | -
SO3 reductase | 7 H+, proton + Sulfite + 6 Reduced ferredoxin => 3 H2O, water + 6 Oxidized ferredoxin + Hydrosulfide | chloroplast | 1.8.7.1 | ATAre_2_5G13440 | -